Nicotinate and nicotinamide metabolism in Helicobacter pylori J166
Subsystem of 102611.3 (emmamglass/PATHGENN), a genome-scale metabolic model of Helicobacter pylori J166. It holds 11 reactions and 12 genes.
The model file names no subsystems; reactions are grouped by the subsystem or pathway that their identifiers have in BiGG, VMH, KEGG or MetaCyc, so a group may be only a fragment of its pathway.
The model names genes by KEGG entries, such as heg:HPGAM_04800. These are probably homologs, not this organism's own genes.

1. Nicotinamide ribonucleotide phosphohydrolase (rxn30860_c), EC 3.1.3.5
   Nicotinamide ribonucleotide + H2O <-> N-Ribosylnicotinamide + Phosphate  (cytosol)
   Genes: heg:HPGAM_04800 or tnr:Thena_1171

2. N-Ribosylnicotinamide:orthophosphate ribosyltransferase (rxn01646_c), EC 2.4.2.1
   Phosphate + N-Ribosylnicotinamide <-> Nicotinamide + H+ + Ribose 1-phosphate  (cytosol)
   Genes: grl:LPB144_01320 or hpn:HPIN_05875

3. Nicotinate D-ribonucleoside:orthophosphate ribosyltransferase (rxn01647_c), EC 2.4.2.1
   Nicotinate D-ribonucleoside + Phosphate <-> Niacin + H+ + Ribose 1-phosphate  (cytosol)
   Genes: grl:LPB144_01320 or hpn:HPIN_05875

4. Quinolinate Synthase (rxn20661_c), EC 2.5.1.72
   Iminoaspartate + Glycerone-phosphate -> 2 H2O + Phosphate + H+ + Quinolinate  (cytosol)
   Genes: hpl:HPB8_1527 or saga:M5M_19155

5. Atp:Nicotinamide-Nucleotide Adenylyltransferase, Nucleus (rxn35311_c), EC 2.7.7.1, 2.7.7.18
   ATP + Nicotinamide ribonucleotide <-> NAD + PPi  (cytosol)
   Genes: wsu:WS0670 or hpj:jhp_1256

6. Nicotinamide-D-ribonucleotide amidohydrolase (rxn01669_c), EC 3.5.1.42
   H2O + Nicotinamide ribonucleotide <-> NH3 + Nicotinate ribonucleotide  (cytosol)
   Genes: hpy:HP0952

7. Nicotinate D-ribonucleotide phosphohydrolase (rxn02400_c), EC 3.1.3.5
   H2O + Nicotinate ribonucleotide -> Nicotinate D-ribonucleoside + Phosphate  (cytosol)
   Genes: heg:HPGAM_04800 or tnr:Thena_1171

8. Atp:Nicotinamide-Nucleotide Adenylyltransferase, Nucleus (rxn35310_c), EC 2.7.7.1, 2.7.7.18
   ATP + Nicotinate ribonucleotide -> PPi + Deamido-NAD  (cytosol)
   Genes: wsu:WS0670 or hpj:jhp_1256

9. Nad(+) Synthase (Glutamine-Hydrolysing) (rxn33083_c), EC 6.3.5.1
   Deamido-NAD + H2O + ATP + L-Glutamine -> NAD + PPi + AMP + L-Glutamate + 2 H+  (cytosol)
   Genes: lhk:LHK_01269

10. Nad(+) Synthetase (rxn32216_c), EC 6.3.1.5, 6.3.5.1
   ATP + NH3 + Deamido-NAD -> NAD + PPi + AMP + 2 H+  (cytosol)
   Genes: hpy:HP0329

11. Rxnbwi-19.X (rxn38696_c), EC 2.7.1.23
   ATP + NAD <-> NADP + ADP + H+  (cytosol)
   Genes: hpy:HP1394

Genes: heg:HPGAM_04800, tnr:Thena_1171, grl:LPB144_01320, hpn:HPIN_05875, lhk:LHK_01269, hpl:HPB8_1527, saga:M5M_19155, hpy:HP0329, wsu:WS0670, hpj:jhp_1256, hpy:HP0952, hpy:HP1394